A KEGG organism pathway
Organism: Oncorhynchus tshawytscha (Chinook salmon) (Eukaryotes > Animals > Fishes > other Teleostei)
The steps and any description are KEGG's general ones. This genome's genes are matched to them by orthology.

Reaction sequence 1
1. Glycine => 5-Aminolevulinate. Succinyl-CoA + Glycine <=> 5-Aminolevulinate + CoA + CO2 (R00830, EC 2.3.1.37). Catalysed by 5-aminolevulinate synthase: alas2 (112215959), 112222112, 112222206, alas1 (112235146).
2. 5-Aminolevulinate => Porphobilinogen. 2 5-Aminolevulinate <=> Porphobilinogen + 2 H2O (R00036, EC 4.2.1.24). Catalysed by porphobilinogen synthase: 112220410, 112230966.
3. Porphobilinogen => Hydroxymethylbilane. 4 Porphobilinogen + H2O <=> Hydroxymethylbilane + 4 Ammonia (R00084, EC 2.5.1.61). Catalysed by hydroxymethylbilane synthase: hmbsa (112228989), 112244707, hmbsb (112266732).
4. Hydroxymethylbilane => Uroporphyrinogen III. Hydroxymethylbilane <=> Uroporphyrinogen III + H2O (R03165, EC 4.2.1.75). Catalysed by uroporphyrinogen-III synthase: uros (112240689).
5. Uroporphyrinogen III => Coproporphyrinogen III. Uroporphyrinogen III <=> Coproporphyrinogen III + 4 CO2 (R03197, EC 4.1.1.37). Catalysed by uroporphyrinogen decarboxylase: 112226930, 112260482.
6. Coproporphyrinogen III => Protoporphyrinogen IX. Coproporphyrinogen III + Oxygen <=> Protoporphyrinogen IX + 2 CO2 + 2 H2O (R03220, EC 1.3.3.3). Catalysed by coproporphyrinogen III oxidase: 112250632, 112252026.
7. Protoporphyrinogen IX => Protoporphyrin. Protoporphyrinogen IX + 3 Oxygen <=> Protoporphyrin + 3 Hydrogen peroxide (R03222, EC 1.3.3.4). Catalysed by protoporphyrinogen/coproporphyrinogen III oxidase: ppox (112227411), 112245878.
8. Protoporphyrin => Heme. Protoporphyrin + Fe2+ <=> Heme + 2 H+ (R00310, EC 4.98.1.1). Catalysed by protoporphyrin/coproporphyrin ferrochelatase: fech (112259480).

Reaction sequence 2
1. L-Tryptophan => L-Formylkynurenine. L-Tryptophan + Oxygen <=> L-Formylkynurenine (R00678, EC 1.13.11.11, 1.13.11.52). Catalysed by tryptophan 2,3-dioxygenase: tdo2a (112221052), 112256334; indoleamine 2,3-dioxygenase: 112248460, 112253538, ido1 (112263992).
2. L-Formylkynurenine => L-Kynurenine. L-Formylkynurenine + H2O <=> Formate + L-Kynurenine (R01959, EC 3.5.1.9). Catalysed by arylformamidase: afmid (112241666).
3. L-Kynurenine => 3-Hydroxy-L-kynurenine. L-Kynurenine + Oxygen + NADPH + H+ <=> 3-Hydroxy-L-kynurenine + NADP+ + H2O (R01960, EC 1.14.13.9). Catalysed by kynurenine 3-monooxygenase: 112252917.
4. 3-Hydroxy-L-kynurenine => 3-Hydroxyanthranilate. 3-Hydroxy-L-kynurenine + H2O <=> 3-Hydroxyanthranilate + L-Alanine (R02668, EC 3.7.1.3). Catalysed by kynureninase: 112253943, 112255189.
5. 3-Hydroxyanthranilate => 2-Amino-3-carboxymuconate semialdehyde. 3-Hydroxyanthranilate + Oxygen <=> 2-Amino-3-carboxymuconate semialdehyde (R02665, EC 1.13.11.6). Catalysed by 3-hydroxyanthranilate 3,4-dioxygenase: haao (112253154).
6. 2-Amino-3-carboxymuconate semialdehyde => Quinolinate. Quinolinate + H2O <=> 2-Amino-3-carboxymuconate semialdehyde (R04293). Non-enzymatic.
7. Quinolinate => Nicotinate D-ribonucleotide. Nicotinate D-ribonucleotide + Diphosphate + CO2 <=> Quinolinate + 5-Phospho-alpha-D-ribose 1-diphosphate (R03348, EC 2.4.2.19). Catalysed by nicotinate-nucleotide pyrophosphorylase (carboxylating): 112245598, 112245644.
8. Nicotinate D-ribonucleotide => Deamino-NAD+. ATP + Nicotinate D-ribonucleotide <=> Diphosphate + Deamino-NAD+ (R03005, EC 2.7.7.1, 2.7.7.18). Catalysed by nicotinamide mononucleotide adenylyltransferase: 112226967, 112232607, nmnat3 (112244605), 112260450.
9. Deamino-NAD+ => NAD+. ATP + Deamino-NAD+ + L-Glutamine + H2O <=> AMP + Diphosphate + NAD+ + L-Glutamate (R00257, EC 6.3.5.1). Catalysed by NAD+ synthase (glutamine-hydrolysing): nadsyn1 (112263570).

Reaction sequence 3 (genes listed for only part of it)
1. 4-Hydroxybenzoate + all-trans-Polyprenyl diphosphate => 4-Hydroxy-3-polyprenylbenzoate. all-trans-Polyprenyl diphosphate + 4-Hydroxybenzoate <=> 4-Hydroxy-3-polyprenylbenzoate + Diphosphate (R05000, EC 2.5.1.39). Catalysed by 4-hydroxybenzoate polyprenyltransferase: coq2 (112263130).
2. 4-Hydroxy-3-polyprenylbenzoate => 3,4-Dihydroxy-5-polyprenylbenzoate. 4-Hydroxy-3-polyprenylbenzoate + 2 Reduced [2Fe-2S] ferredoxin + Oxygen + 2 H+ <=> 3,4-Dihydroxy-5-polyprenylbenzoate + 2 Oxidized [2Fe-2S] ferredoxin + H2O (R08770, EC 1.14.15.45). Catalysed by 4-hydroxy-3-polyprenylbenzoate 5-hydroxylase / 2-methoxy-6-polyprenylphenol 4-hydroxylase: coq6 (112256713).
3. 3,4-Dihydroxy-5-polyprenylbenzoate => 3-Methoxy-4-hydroxy-5-polyprenylbenzoate. 3,4-Dihydroxy-5-polyprenylbenzoate + S-Adenosyl-L-methionine <=> 3-Methoxy-4-hydroxy-5-polyprenylbenzoate + S-Adenosyl-L-homocysteine (R08771, EC 2.1.1.114). Catalysed by polyprenyldihydroxybenzoate methyltransferase / 3-demethylubiquinol 3-O-methyltransferase: 112223160, 112232701.
4. 3-Methoxy-4-hydroxy-5-polyprenylbenzoate => 2-Polyprenyl-6-methoxyphenol. 3-Methoxy-4-hydroxy-5-polyprenylbenzoate <=> 2-Polyprenyl-6-methoxyphenol + CO2 (R08772, EC 4.1.1.130). Catalysed by 4-hydroxy-3-methoxy-5-polyprenylbenzoate decarboxylase: coq4 (112220414).
5. 2-Polyprenyl-6-methoxyphenol => 2-Methoxy-6-all-trans-polyprenyl-1,4-benzoquinol. 2-Polyprenyl-6-methoxyphenol + 2 Reduced [2Fe-2S] ferredoxin + Oxygen + 2 H+ <=> 2-Methoxy-6-all-trans-polyprenyl-1,4-benzoquinol + 2 Oxidized [2Fe-2S] ferredoxin + H2O (R13426, EC 1.14.15.46). Catalysed by 4-hydroxy-3-polyprenylbenzoate 5-hydroxylase / 2-methoxy-6-polyprenylphenol 4-hydroxylase: coq6.
6. 2-Methoxy-6-all-trans-polyprenyl-1,4-benzoquinol => 5-Methoxy-2-methyl-3-(all-trans-polyprenyl)benzene-1,4-diol. S-Adenosyl-L-methionine + 2-Methoxy-6-all-trans-polyprenyl-1,4-benzoquinol <=> S-Adenosyl-L-homocysteine + 5-Methoxy-2-methyl-3-(all-trans-polyprenyl)benzene-1,4-diol (R09737, EC 2.1.1.201). Catalysed by 2-methoxy-6-polyprenyl-1,4-benzoquinol methylase: coq5 (112248874).
7. 5-Methoxy-2-methyl-3-(all-trans-polyprenyl)benzene-1,4-diol => 2-Polyprenyl-3-methyl-6-methoxy-1,4-benzoquinone. Reaction R13456. No gene is listed for this step.
8. 2-Polyprenyl-3-methyl-6-methoxy-1,4-benzoquinone => 2-Polyprenyl-3-methyl-5-hydroxy-6-methoxy-1,4-benzoquinone. 2-Polyprenyl-3-methyl-6-methoxy-1,4-benzoquinone + NADH + Oxygen <=> 2-Polyprenyl-3-methyl-5-hydroxy-6-methoxy-1,4-benzoquinone + NAD+ + H2O (R13408, EC 1.14.13.253). Catalysed by 3-demethoxyubiquinone 3-hydroxylase (NADH): coq7 (112263695).
9. 2-Polyprenyl-3-methyl-5-hydroxy-6-methoxy-1,4-benzoquinone => Ubiquinone. 2-Polyprenyl-3-methyl-5-hydroxy-6-methoxy-1,4-benzoquinone + S-Adenosyl-L-methionine <=> Ubiquinone + S-Adenosyl-L-homocysteine (R08781, EC 2.1.1.64). Catalysed by polyprenyldihydroxybenzoate methyltransferase / 3-demethylubiquinol 3-O-methyltransferase: 112223160, 112232701.

Reaction sequence 4
1. IMP => N6-(1,2-Dicarboxyethyl)-AMP. GTP + IMP + L-Aspartate <=> GDP + Orthophosphate + N6-(1,2-Dicarboxyethyl)-AMP (R01135, EC 6.3.4.4). Catalysed by adenylosuccinate synthase: 112217661, adss2 (112224563), 112228823, 112231322, 112234575, 112250386, 112256643, 112261838.
2. N6-(1,2-Dicarboxyethyl)-AMP => AMP. N6-(1,2-Dicarboxyethyl)-AMP <=> Fumarate + AMP (R01083, EC 4.3.2.2). Catalysed by adenylosuccinate lyase: 112225884, 112258478.
3. AMP => ADP. ATP + AMP <=> 2 ADP (R00127, EC 2.7.4.3). Catalysed by adenylate kinase: ak1 (112219331), 112231015, 112233244, ak7b (112233391), ak4 (112234777), ak7a (112235648), ak8 (112248912), 112250643, 112264854, ak5 (121841176); adenylate kinase: ak6 (112262532); adenylate/nucleoside-diphosphate kinase: ak9 (112217788). Alternatively: Nucleoside triphosphate + AMP <=> NDP + ADP (R00333, EC 2.7.4.10). Catalysed by nucleoside-triphosphate--adenylate kinase: 112219667, ak3 (112257379).
4. ADP => ATP. ATP + NDP <=> ADP + Nucleoside triphosphate (R00331, EC 2.7.4.6). Catalysed by nucleoside-diphosphate kinase: 112223391, nme2a (112223998), 112225946, nme6 (112239429), 112244663, nme4 (112246427), nme3 (112246429), nme7 (112251949), 112258577; adenylate/nucleoside-diphosphate kinase: ak9.

Reaction sequence 5
1. UMP <=> UDP. ATP + UMP <=> ADP + UDP (R00158, EC 2.7.4.14). Catalysed by UMP-CMP kinase: cmpk (112260189); UMP-CMP kinase 2, mitochondrial: cmpk2 (112256494).
2. UDP <=> UTP. ATP + UDP <=> ADP + UTP (R00156, EC 2.7.4.6). Catalysed by nucleoside-diphosphate kinase: 112223391, nme2a, 112225946, nme6, 112244663, nme4, nme3, nme7, 112258577; adenylate/nucleoside-diphosphate kinase: ak9.
3. UTP => CTP. ATP + UTP + Ammonia <=> ADP + Orthophosphate + CTP (R00571, EC 6.3.4.2). Catalysed by CTP synthase: 112229638, ctps1b (112234172), 112264617. Alternatively: ATP + UTP + L-Glutamine + H2O <=> ADP + Orthophosphate + CTP + L-Glutamate (R00573, EC 6.3.4.2). Catalysed by CTP synthase: 112229638, ctps1b, 112264617.
4. CTP <=> CDP. ATP + CDP <=> ADP + CTP (R00570, EC 2.7.4.6). Catalysed by nucleoside-diphosphate kinase: 112223391, nme2a, 112225946, nme6, 112244663, nme4, nme3, nme7, 112258577; adenylate/nucleoside-diphosphate kinase: ak9.

Reaction sequence 6
1. Tetrahydrofolate => 5,10-Methylenetetrahydrofolate. 5,10-Methylenetetrahydrofolate + Glycine + H2O <=> Tetrahydrofolate + L-Serine (R00945, EC 2.1.2.1). Catalysed by glycine hydroxymethyltransferase: shmt2 (112221921), 112240640, 112260818.
2. 5,10-Methylenetetrahydrofolate <=> 5,10-Methenyltetrahydrofolate. 5,10-Methylenetetrahydrofolate + NADP+ <=> 5,10-Methenyltetrahydrofolate + NADPH (R01220, EC 1.5.1.5). Catalysed by methylenetetrahydrofolate dehydrogenase (NADP+) / methenyltetrahydrofolate cyclohydrolase / formyltetrahydrofolate synthetase: 112217304, mthfd1b (112261855). Alternatively: 5,10-Methylenetetrahydrofolate + NAD+ <=> 5,10-Methenyltetrahydrofolate + NADH (R01218, EC 1.5.1.15). Catalysed by methylenetetrahydrofolate dehydrogenase(NAD+) / 5,10-methenyltetrahydrofolate cyclohydrolase: mthfd2l (112241023), 112245933, mthfd2 (112262863).
3. 5,10-Methenyltetrahydrofolate <=> 10-Formyltetrahydrofolate. 5,10-Methenyltetrahydrofolate + H2O <=> 10-Formyltetrahydrofolate + H+ (R01655, EC 3.5.4.9). Catalysed by methylenetetrahydrofolate dehydrogenase (NADP+) / methenyltetrahydrofolate cyclohydrolase / formyltetrahydrofolate synthetase: 112217304, mthfd1b; methylenetetrahydrofolate dehydrogenase(NAD+) / 5,10-methenyltetrahydrofolate cyclohydrolase: mthfd2l, 112245933, mthfd2.
4. 10-Formyltetrahydrofolate => Tetrahydrofolate. Tetrahydrofolate + Formate + ATP <=> ADP + Orthophosphate + 10-Formyltetrahydrofolate (R00943, EC 6.3.4.3). Catalysed by methylenetetrahydrofolate dehydrogenase (NADP+) / methenyltetrahydrofolate cyclohydrolase / formyltetrahydrofolate synthetase: 112217304, mthfd1b; monofunctional C1-tetrahydrofolate synthase, mitochondrial: mthfd1l (112217716).

Reaction sequence 7
1. Pantothenate => D-4'-Phosphopantothenate. ATP + Pantothenate <=> ADP + D-4'-Phosphopantothenate (R03018, EC 2.7.1.33). Catalysed by type II pantothenate kinase: 112223348, pank1b (112223454), 112223943, 112224270, pank2 (112256979).
2. D-4'-Phosphopantothenate => (R)-4'-Phosphopantothenoyl-L-cysteine. ATP + D-4'-Phosphopantothenate + L-Cysteine <=> AMP + Diphosphate + (R)-4'-Phosphopantothenoyl-L-cysteine (R04230, EC 6.3.2.51). Catalysed by phosphopantothenate---cysteine ligase (ATP): ppcs (112254313).
3. (R)-4'-Phosphopantothenoyl-L-cysteine => Pantetheine 4'-phosphate. (R)-4'-Phosphopantothenoyl-L-cysteine <=> Pantetheine 4'-phosphate + CO2 (R03269, EC 4.1.1.36). Catalysed by phosphopantothenoylcysteine decarboxylase: ppcdc (112260115).
4. Pantetheine 4'-phosphate => Dephospho-CoA. ATP + Pantetheine 4'-phosphate <=> Diphosphate + Dephospho-CoA (R03035, EC 2.7.7.3). Catalysed by phosphopantetheine adenylyltransferase / dephospho-CoA kinase: coasy (112223789).
5. Dephospho-CoA => CoA. ATP + Dephospho-CoA <=> ADP + CoA (R00130, EC 2.7.1.24). Catalysed by dephospho-CoA kinase: dcakd (112223795); phosphopantetheine adenylyltransferase / dephospho-CoA kinase: coasy.

Reaction sequence 8
1. GTP => (8S)-3',8-Cyclo-7,8-dihydroguanosine 5'-triphosphate. GTP + S-Adenosyl-L-methionine + Reduced acceptor <=> (8S)-3',8-Cyclo-7,8-dihydroguanosine 5'-triphosphate + 5'-Deoxyadenosine + L-Methionine + Acceptor (R09394, EC 4.1.99.22). Catalysed by GTP 3',8-cyclase / cyclic pyranopterin monophosphate synthase: 112256437, mocs1 (112263449).
2. (8S)-3',8-Cyclo-7,8-dihydroguanosine 5'-triphosphate => Precursor Z. (8S)-3',8-Cyclo-7,8-dihydroguanosine 5'-triphosphate + H2O <=> Precursor Z + Diphosphate (R11372, EC 4.6.1.17). Catalysed by GTP 3',8-cyclase / cyclic pyranopterin monophosphate synthase: 112256437, mocs1.
3. Precursor Z => Molybdopterin. Precursor Z + 2 Thiocarboxy-[sulfur-carrier protein] <=> Molybdopterin + 2 Sulfur-carrier protein (R09395, EC 2.8.1.12). Catalysed by molybdopterin synthase catalytic subunit: 112219688.
4. Molybdopterin => Adenylated molybdopterin. ATP + Molybdopterin <=> Diphosphate + Adenylated molybdopterin (R09726, EC 2.7.7.75). Catalysed by gephyrin: 112217931, 112247856, gphna (112256878), 112261561.
5. Adenylated molybdopterin => Molybdoenzyme molybdenum cofactor. Adenylated molybdopterin + Molybdate <=> Molybdoenzyme molybdenum cofactor + AMP + H2O (R09735, EC 2.10.1.1). Catalysed by gephyrin: 112217931, 112247856, gphna, 112261561.

Reaction sequence 9
1. Octanoyl-[acp] => [Glycine cleavage system H]-N6-octanoyl-L-lysine. Octanoyl-[acp] + Glycine cleavage system H <=> [Glycine cleavage system H]-N6-octanoyl-L-lysine + Acyl-carrier protein (R12428, EC 2.3.1.181). Catalysed by lipoyl(octanoyl) transferase 2: lipt2 (112264995).
2. [Glycine cleavage system H]-N6-octanoyl-L-lysine => Dihydrolipoylprotein. [Glycine cleavage system H]-N6-octanoyl-L-lysine + [Fe-S] cluster scaffold protein carrying a [4Fe-4S]2+ cluster + 2 S-Adenosyl-L-methionine + 2 Reduced [2Fe-2S] ferredoxin + 8 H+ <=> Dihydrolipoylprotein + [Fe-S] cluster scaffold protein + 2 Hydrogen sulfide + 4 Fe2+ + 2 L-Methionine + 2 5'-Deoxyadenosine + 2 Oxidized [2Fe-2S] ferredoxin (R12424, EC 2.8.1.8). Catalysed by lipoyl synthase: 112237886, 121843254.
3. Dihydrolipoylprotein => Enzyme N6-(dihydrolipoyl)lysine. Dihydrolipoylprotein + Lipoyl-carrier protein E2 <=> Glycine cleavage system H + Enzyme N6-(dihydrolipoyl)lysine (R12432, EC 2.3.1.204). Catalysed by lipoyltransferase 1: 112235388.

Reaction sequence 10
1. L-Glutamate => gamma-L-Glutamyl-L-cysteine. ATP + L-Glutamate + L-Cysteine <=> ADP + Orthophosphate + gamma-L-Glutamyl-L-cysteine (R00894, EC 6.3.2.2). Catalysed by glutamate---cysteine ligase catalytic subunit: gclc (112224639), 112256921; glutamate---cysteine ligase regulatory subunit: gclm (112246505), 112250992.
2. gamma-L-Glutamyl-L-cysteine => Glutathione. ATP + gamma-L-Glutamyl-L-cysteine + Glycine <=> ADP + Orthophosphate + Glutathione (R00497, EC 6.3.2.3). Catalysed by glutathione synthase: gss (112232634).

Reaction sequence 11 (genes listed for only part of it)
1. D-Glucose 1-phosphate => UDP-glucose. UTP + D-Glucose 1-phosphate <=> Diphosphate + UDP-glucose (R00289, EC 2.7.7.9). Catalysed by UTP--glucose-1-phosphate uridylyltransferase: 112230373, 112240480, 112265281.
2. UDP-glucose => UDP-glucuronate. UDP-glucose + H2O + 2 NAD+ <=> UDP-glucuronate + 2 NADH + 2 H+ (R00286, EC 1.1.1.22). Catalysed by UDPglucose 6-dehydrogenase: 112228926, 112231195, 121843253.
3. UDP-glucuronate => beta-D-Glucuronoside. UDP-glucuronate + ROH <=> UDP + beta-D-Glucuronoside (R01383, EC 2.4.1.17). Catalysed by glucuronosyltransferase: 112214771, 112219052, 112221769, 112222043, 112223797, 112225202, 112225335, 112227295, 112227989, 112228224, ugt5g2 (112230580), 112232779, 112232780, 112235740, 112235741, 112235760, 112257311, 112257733, ugt5g1 (112259908), 112263649, 112263651, 112264051, 121838783.
4. beta-D-Glucuronoside => D-Glucuronate. H2O + beta-D-Glucuronoside <=> D-Glucuronate + Alcohol (R01478, EC 3.2.1.31). Catalysed by beta-glucuronidase: 112228241, 112258347.
5. D-Glucuronate => L-Gulonate. L-Gulonate + NADP+ <=> D-Glucuronate + NADPH + H+ (R01481, EC 1.1.1.2). Catalysed by alcohol dehydrogenase (NADP+): akr1a1b (112250333), 112251352, akr1a1a (112262809).
6. L-Gulonate => L-Gulono-1,4-lactone. L-Gulono-1,4-lactone + H2O <=> L-Gulonate (R02933, EC 3.1.1.17). Catalysed by gluconolactonase: rgn (112266309).
7. L-Gulono-1,4-lactone => Ascorbate. Reaction R03184 then R00647 or R10053. No gene is listed for this step.

Reaction sequence 12
1. L-Glutamine => Carbamoyl phosphate. 2 ATP + L-Glutamine + HCO3- + H2O <=> 2 ADP + Orthophosphate + L-Glutamate + Carbamoyl phosphate (R00575, EC 6.3.5.5). Catalysed by carbamoyl-phosphate synthase / aspartate carbamoyltransferase / dihydroorotase: 112250349, 112261904.
2. Carbamoyl phosphate => N-Carbamoyl-L-aspartate. Carbamoyl phosphate + L-Aspartate <=> Orthophosphate + N-Carbamoyl-L-aspartate (R01397, EC 2.1.3.2). Catalysed by carbamoyl-phosphate synthase / aspartate carbamoyltransferase / dihydroorotase: 112250349, 112261904.
3. N-Carbamoyl-L-aspartate => (S)-Dihydroorotate. (S)-Dihydroorotate + H2O <=> N-Carbamoyl-L-aspartate (R01993, EC 3.5.2.3). Catalysed by carbamoyl-phosphate synthase / aspartate carbamoyltransferase / dihydroorotase: 112250349, 112261904.
4. (S)-Dihydroorotate => Orotate. (S)-Dihydroorotate + Quinone <=> Orotate + Hydroquinone (R01868, EC 1.3.5.2). Catalysed by dihydroorotate dehydrogenase: 112235772, 112249129.
5. Orotate + 5-Phospho-alpha-D-ribose 1-diphosphate => Orotidine 5'-phosphate. Orotidine 5'-phosphate + Diphosphate <=> Orotate + 5-Phospho-alpha-D-ribose 1-diphosphate (R01870, EC 2.4.2.10). Catalysed by uridine monophosphate synthetase: 112225161, 112234138.
6. Orotidine 5'-phosphate => UMP. Orotidine 5'-phosphate <=> UMP + CO2 (R00965, EC 4.1.1.23). Catalysed by uridine monophosphate synthetase: 112225161, 112234138.

Reaction sequence 13 (genes listed for only part of it)
1. L-Glutamyl-tRNA(Glu) => (S)-4-Amino-5-oxopentanoate. Reaction R04109. No gene is listed for this step.
2. (S)-4-Amino-5-oxopentanoate => 5-Aminolevulinate. Reaction R02272. No gene is listed for this step.
3. 5-Aminolevulinate => Porphobilinogen. Reaction R00036 (112220410, 112230966), as in step 2 of reaction sequence 1.
4. Porphobilinogen => Hydroxymethylbilane. Reaction R00084 (hmbsa, 112244707, hmbsb), as in step 3 of reaction sequence 1.
5. Hydroxymethylbilane => Uroporphyrinogen III. Reaction R03165 (uros), as in step 4 of reaction sequence 1.
6. Uroporphyrinogen III => Coproporphyrinogen III. Reaction R03197 (112226930, 112260482), as in step 5 of reaction sequence 1.
7. Coproporphyrinogen III => Coproporphyrin III. Coproporphyrinogen III + 3 Oxygen <=> Coproporphyrin III + 3 Hydrogen peroxide (R04178, EC 1.3.3.15). Catalysed by protoporphyrinogen/coproporphyrinogen III oxidase: ppox, 112245878.
8. Coproporphyrin III => Fe-coproporphyrin III. Fe-coproporphyrin III + 2 H+ <=> Coproporphyrin III + Fe2+ (R11329, EC 4.99.1.9). Catalysed by protoporphyrin/coproporphyrin ferrochelatase: fech.
9. Fe-coproporphyrin III => Heme. Reaction R11522. No gene is listed for this step.

Reaction sequence 14 (genes listed for only part of it)
1. L-Aspartate => Iminoaspartate. L-Aspartate + NAD+ <=> Iminoaspartate + NADH + H+ (R07410, EC 1.4.1.21). Catalysed by aspartate dehydrogenase: aspdh (112237787). Alternatively: L-Aspartate + NADP+ <=> Iminoaspartate + NADPH + H+ (R07407, EC 1.4.1.21). Catalysed by aspartate dehydrogenase: aspdh.
2. Iminoaspartate => Quinolinate. Reaction R04292. No gene is listed for this step.
3. Quinolinate => Nicotinate D-ribonucleotide. Reaction R03348 (112245598, 112245644), as in step 7 of reaction sequence 2.
4. Nicotinate D-ribonucleotide => Deamino-NAD+. Reaction R03005 (112226967, 112232607, nmnat3, 112260450), as in step 8 of reaction sequence 2.
5. Deamino-NAD+ => NAD+. Reaction R00257 (nadsyn1), as in step 9 of reaction sequence 2.

Reaction sequence 15
1. Octanoyl-[acp] => [Lipoyl-carrier protein E2]-N6-octanoyl-L-lysine. Octanoyl-[acp] + Lipoyl-carrier protein E2 <=> [Lipoyl-carrier protein E2]-N6-octanoyl-L-lysine + Acyl-carrier protein (R12427, EC 2.3.1.181). Catalysed by lipoyltransferase 1: 112235388.
2. [Lipoyl-carrier protein E2]-N6-octanoyl-L-lysine => Enzyme N6-(dihydrolipoyl)lysine. [Lipoyl-carrier protein E2]-N6-octanoyl-L-lysine + [Fe-S] cluster scaffold protein carrying a [4Fe-4S]2+ cluster + 2 S-Adenosyl-L-methionine + 2 Reduced [2Fe-2S] ferredoxin + 8 H+ <=> Enzyme N6-(dihydrolipoyl)lysine + [Fe-S] cluster scaffold protein + 2 Hydrogen sulfide + 4 Fe2+ + 2 L-Methionine + 2 5'-Deoxyadenosine + 2 Oxidized [2Fe-2S] ferredoxin (R12423, EC 2.8.1.8). Catalysed by lipoyl synthase: 112237886, 121843254.
3. From the substrate of step 1: Octanoyl-[acp] => [Glycine cleavage system H]-N6-octanoyl-L-lysine. Reaction R12428 (lipt2), as in step 1 of reaction sequence 9.
4. [Glycine cleavage system H]-N6-octanoyl-L-lysine => Dihydrolipoylprotein. Reaction R12424 (112237886, 121843254), as in step 2 of reaction sequence 9.

Further reactions
L-Glutamate => L-Glutamyl-tRNA(Glu). tRNA(Glu) + L-Glutamate + ATP <=> L-Glutamyl-tRNA(Glu) + Diphosphate + AMP (R05578, EC 6.1.1.17). Catalysed by glutamyl-tRNA synthetase: 112240840, 121845175; bifunctional glutamyl/prolyl-tRNA synthetase: eprs1 (112256434), 112263456.
Malonyl-[acp] methyl ester => 3-Ketoglutaryl-[acp] methyl ester. Malonyl-[acp] methyl ester + Malonyl-[acyl-carrier protein] <=> 3-Ketoglutaryl-[acp] methyl ester + CO2 + Acyl-carrier protein (R10115, EC 2.3.1.179). Catalysed by 3-oxoacyl-[acyl-carrier-protein] synthase II: oxsm (112264599).
Glutaryl-[acp] methyl ester => 3-Ketopimeloyl-[acp] methyl ester. Glutaryl-[acp] methyl ester + Malonyl-[acyl-carrier protein] <=> 3-Ketopimeloyl-[acp] methyl ester + CO2 + Acyl-carrier protein (R10119, EC 2.3.1.179). Catalysed by 3-oxoacyl-[acyl-carrier-protein] synthase II: oxsm.
Riboflavin => FMN. ATP + Riboflavin <=> ADP + FMN (R00549, EC 2.7.1.26). Catalysed by riboflavin kinase: rfk (112248171), 112263263.
FMN => FAD. ATP + FMN <=> Diphosphate + FAD (R00161, EC 2.7.7.2). Catalysed by FAD synthetase: 112222661, 112222668.
5-Methoxy-2-methyl-3-(all-trans-polyprenyl)benzene-1,4-diol => 3-Demethylubiquinol. 5-Methoxy-2-methyl-3-(all-trans-polyprenyl)benzene-1,4-diol + Reduced acceptor + Oxygen <=> 3-Demethylubiquinol + Acceptor + H2O (R12067, EC 1.14.99.60). Catalysed by 3-demethoxyubiquinol 3-hydroxylase: coq7.
Cob(II)yrinate a,c diamide => Adenosyl cobyrinate a,c diamide. 2 ATP + 2 Cob(II)yrinate a,c diamide + [Reduced NADPH---hemoprotein reductase] <=> 2 Triphosphate + 2 Adenosyl cobyrinate a,c diamide + [Oxidized NADPH---hemoprotein reductase] (R12184, EC 2.5.1.17). Catalysed by cob(I)alamin adenosyltransferase: mmab (112263284).
D-Fructose 6-phosphate => D-Mannose 6-phosphate. D-Mannose 6-phosphate <=> D-Fructose 6-phosphate (R00772, EC 5.3.1.8). Catalysed by mannose-6-phosphate isomerase: mpi (112218286).
D-Mannose 6-phosphate <=> D-Mannose 1-phosphate (R01818, EC 5.4.2.8). Catalysed by phosphomannomutase: 112226165, 112258801, pmm2 (121845499).
D-Mannose 1-phosphate => GDP-mannose. GTP + D-Mannose 1-phosphate <=> Diphosphate + GDP-mannose (R00885, EC 2.7.7.13). Catalysed by mannose-1-phosphate guanylyltransferase: 112225154, 112235477, gmppb (112255087).
Dihydropteroate => Dihydrofolate. ATP + Dihydropteroate + L-Glutamate <=> ADP + Orthophosphate + Dihydrofolate (R02237, EC 6.3.2.17). Catalysed by folylpolyglutamate synthase: 112220054, 112263091.
Dihydrofolate <=> Tetrahydrofolate. Tetrahydrofolate + NAD+ <=> Dihydrofolate + NADH + H+ (R00936, EC 1.5.1.3). Catalysed by dihydrofolate reductase: zgc:153031 (112232102), dhfr (112247448).
Dihydrofolate <=> Tetrahydrofolate. Tetrahydrofolate + NADP+ <=> Dihydrofolate + NADPH + H+ (R00939, EC 1.5.1.3). Catalysed by dihydrofolate reductase: zgc:153031, dhfr.
2-Oxo-3-hydroxy-4-phosphobutanoate <=> O-Phospho-4-hydroxy-L-threonine. O-Phospho-4-hydroxy-L-threonine + 2-Oxoglutarate <=> 2-Oxo-3-hydroxy-4-phosphobutanoate + L-Glutamate (R05085, EC 2.6.1.52). Catalysed by phosphoserine aminotransferase: psat1 (112262492).
Pyridoxine phosphate => Pyridoxal phosphate. Pyridoxine phosphate + Oxygen <=> Hydrogen peroxide + Pyridoxal phosphate (R00278, EC 1.4.3.5). Catalysed by pyridoxamine 5'-phosphate oxidase: 112223585, 112224150.
Thiamin monophosphate => Thiamine. Thiamin monophosphate + H2O <=> Thiamine + Orthophosphate (R02135, EC 3.1.3.1). Catalysed by alkaline phosphatase: 112218552, alp3 (112234840), alpi.1 (112239862), alpi.2 (112251963), 112254473, 112262378.
Thiamine => Thiamin diphosphate. ATP + Thiamine <=> AMP + Thiamin diphosphate (R00619, EC 2.7.6.2). Catalysed by thiamine pyrophosphokinase: tpk1 (112215487).
L-Valine <=> 3-Methyl-2-oxobutanoic acid. L-Valine + 2-Oxoglutarate <=> 3-Methyl-2-oxobutanoic acid + L-Glutamate (R01214, EC 2.6.1.42). Catalysed by branched-chain amino acid aminotransferase: 112215031, 112217172, 112234087, bcat2 (112237346).
3-Aminopropanal => beta-Alanine. 3-Aminopropanal + NAD+ + H2O <=> beta-Alanine + NADH + H+ (R00904, EC 1.2.1.3). Catalysed by aldehyde dehydrogenase (NAD+): aldh3a2b (112216717), 112227395, 112237680, 112239159, 112240293, 112245903, 112247463, 112256007, 112260528.
7,8-Dihydroneopterin 3'-triphosphate => 7,8-Dihydroneopterin. 7,8-Dihydroneopterin 3'-triphosphate + 3 H2O <=> 7,8-Dihydroneopterin + 3 Orthophosphate (R04620, EC 3.1.3.1). Catalysed by alkaline phosphatase: 112218552, alp3, alpi.1, alpi.2, 112254473, 112262378.
Phylloquinol => Vitamin K1 epoxide. Gla protein + Vitamin K1 epoxide + H2O <=> Gla protein precursor + Phylloquinol + CO2 + Oxygen (R05144, EC 4.1.1.90). Catalysed by vitamin K-dependent gamma-carboxylase: ggcx (112231088).
Vitamin K1 epoxide => Phylloquinone. Phylloquinone + Oxidized dithiothreitol + H2O <=> Vitamin K1 epoxide + Dithiothreitol (R03511, EC 1.17.4.4). Catalysed by vitamin-K-epoxide reductase (warfarin-sensitive): vkorc1 (112253079), 112258348, 121841387.
Phylloquinone => Phylloquinol. Phylloquinone + NADH + H+ <=> Phylloquinol + NAD+ (R03816, EC 1.6.5.2). Catalysed by NAD(P)H dehydrogenase (quinone): nqo1 (112235153).
Heme => Heme O. Heme + H2O + trans,trans-Farnesyl diphosphate <=> Heme O + Diphosphate (R07411, EC 2.5.1.141). Catalysed by heme o synthase: cox10 (112224504).
Heme O => Heme A. Heme O + H2O + 2 Acceptor <=> Heme A + 2 Reduced acceptor (R07412, EC 1.17.99.9). Catalysed by heme a synthase: cox15 (112252495).
GTP => 7,8-Dihydroneopterin 3'-triphosphate. GTP + H2O <=> 7,8-Dihydroneopterin 3'-triphosphate + Formate (R00424, EC 3.5.4.16). Catalysed by GTP cyclohydrolase IA: gch2 (112224293), 112250339, 112256419, gch1 (112261466).
7,8-Dihydroneopterin 3'-triphosphate => 6-Pyruvoyltetrahydropterin. 7,8-Dihydroneopterin 3'-triphosphate <=> 6-Pyruvoyltetrahydropterin + Triphosphate (R04286, EC 4.2.3.12). Catalysed by 6-pyruvoyltetrahydropterin/6-carboxytetrahydropterin synthase: pts (112224369).
6-Pyruvoyltetrahydropterin => Tetrahydrobiopterin. Tetrahydrobiopterin + 2 NADP+ <=> 6-Pyruvoyltetrahydropterin + 2 NADPH + 2 H+ (R08208, EC 1.1.1.153). Catalysed by sepiapterin reductase: 112231029.
Menaquinol => 2,3-Epoxymenaquinone. 2,3-Epoxymenaquinone + Gla protein + H2O <=> Menaquinol + Gla protein precursor + CO2 + Oxygen (R09991, EC 4.1.1.90). Catalysed by vitamin K-dependent gamma-carboxylase: ggcx.
2,3-Epoxymenaquinone => Menaquinone. 2,3-Epoxymenaquinone + Dithiothreitol <=> Menaquinone + Oxidized dithiothreitol + H2O (R09992, EC 1.17.4.4). Catalysed by vitamin-K-epoxide reductase (warfarin-sensitive): vkorc1, 112258348, 121841387.
Menaquinone => Menaquinol. Menaquinone + H+ + NADH <=> Menaquinol + NAD+ (R02964, EC 1.6.5.2). Catalysed by NAD(P)H dehydrogenase (quinone): nqo1.
NAD+ => NADP+. ATP + NAD+ <=> ADP + NADP+ (R00104, EC 2.7.1.23). Catalysed by NAD+ kinase: nadk2 (112219501), nadka (112222001), 112232557, nadkb (112260894).
Dihydrofolate <=> Folate. Dihydrofolate + NAD+ <=> Folate + NADH + H+ (R02235, EC 1.5.1.3). Catalysed by dihydrofolate reductase: zgc:153031, dhfr.
Folate => Tetrahydrofolate. Tetrahydrofolate + 2 NAD+ <=> Folate + 2 NADH + 2 H+ (R00937, EC 1.5.1.3). Catalysed by dihydrofolate reductase: zgc:153031, dhfr.
Tetrahydrofolate <=> THF-L-glutamate. ATP + Tetrahydrofolate + L-Glutamate <=> ADP + Orthophosphate + THF-L-glutamate (R00942, EC 6.3.2.17). Catalysed by folylpolyglutamate synthase: 112220054, 112263091.
Folate => Tetrahydrofolate. Tetrahydrofolate + 2 NADP+ <=> Folate + 2 NADPH + 2 H+ (R00940, EC 1.5.1.3). Catalysed by dihydrofolate reductase: zgc:153031, dhfr.
Dihydrofolate <=> Folate. Dihydrofolate + NADP+ <=> Folate + NADPH + H+ (R02236, EC 1.5.1.3). Catalysed by dihydrofolate reductase: zgc:153031, dhfr.
Enzyme N6-(dihydrolipoyl)lysine <=> Enzyme N6-(lipoyl)lysine. Enzyme N6-(dihydrolipoyl)lysine + NAD+ <=> Enzyme N6-(lipoyl)lysine + NADH + H+ (R07618, EC 1.8.1.4). Catalysed by dihydrolipoyl dehydrogenase: 112218211, 112221332.
beta-Carotene => Retinal. beta-Carotene + Oxygen <=> 2 Retinal (R00032, EC 1.13.11.63). Catalysed by beta-carotene 15,15'-dioxygenase: 112249158, 112249159, 112263687.
Pyridoxal <=> Pyridoxal phosphate. Pyridoxal phosphate + H2O <=> Pyridoxal + Orthophosphate (R00173, EC 3.1.3.74). Catalysed by pyridoxal phosphatase: pdxp (112219704), 112262792; pyridoxal phosphate phosphatase PHOSPHO2: phospho2 (112242041).
Pyridoxal <=> Pyridoxal phosphate. ATP + Pyridoxal <=> ADP + Pyridoxal phosphate (R00174, EC 2.7.1.35). Catalysed by pyridoxine kinase: 112234364, pdxka (112237264), 112253928, pdxkb (112253992).
L-Methionine => S-Adenosyl-L-methionine. Orthophosphate + Diphosphate + S-Adenosyl-L-methionine <=> ATP + L-Methionine + H2O (R00177, EC 2.5.1.6). Catalysed by S-adenosylmethionine synthetase: 112219412, 112223625, mat2b (112228257), mat2aa (112231094), 112235925, 112245948, 112256433, mat2al (112257461), 112262857.
Nicotinate => Nicotinate D-ribonucleotide. Nicotinate D-ribonucleotide + Diphosphate + ADP + Orthophosphate <=> Nicotinate + 5-Phospho-alpha-D-ribose 1-diphosphate + ATP + H2O + H+ (R01724, EC 6.3.4.21). Catalysed by nicotinate phosphoribosyltransferase: naprt (112251326).
Cob(I)alamin => Cobamide coenzyme. ATP + Cob(I)alamin <=> Triphosphate + Cobamide coenzyme (R01492, EC 2.5.1.17). Catalysed by cob(I)alamin adenosyltransferase: mmab.
Pyridoxine <=> Pyridoxine phosphate. ATP + Pyridoxine <=> ADP + Pyridoxine phosphate (R01909, EC 2.7.1.35). Catalysed by pyridoxine kinase: 112234364, pdxka, 112253928, pdxkb.
Pyridoxine <=> Pyridoxine phosphate. Pyridoxine + Orthophosphate <=> Pyridoxine phosphate + H2O (R01911, EC 3.1.3.74). Catalysed by pyridoxal phosphatase: pdxp, 112262792; pyridoxal phosphate phosphatase PHOSPHO2: phospho2.
Retinol <=> Retinal. Retinol + NAD+ <=> Retinal + NADH + H+ (R02124, EC 1.1.1.105). Catalysed by all-trans-retinol dehydrogenase (NAD+): 112227030, sdr16c5b (112227894), si:dkey-221h15.4 (112250350), 112260378.
3-(4-Hydroxyphenyl)pyruvate => Homogentisate. 3-(4-Hydroxyphenyl)pyruvate + Oxygen <=> Homogentisate + CO2 (R02521, EC 1.13.11.27). Catalysed by 4-hydroxyphenylpyruvate dioxygenase: hpda (112238741), 112249674, 112263009.
L-Cysteine => [Enzyme]-S-sulfanylcysteine. [Enzyme]-cysteine + L-Cysteine <=> [Enzyme]-S-sulfanylcysteine + L-Alanine (R07460, EC 2.8.1.7). Catalysed by cysteine desulfurase: nfs1 (112254124).
Retinol <=> Retinal. Retinol + NADP+ <=> Retinal + NADPH + H+ (R08379, EC 1.1.1.300). Catalysed by short-chain dehydrogenase/reductase 3: 112215877, dhrs3b (112218506), 112222076, 112254479; retinol dehydrogenase 12: si:ch211-107o10.3 (112218596), rdh12l (112227853), crdh (112229755), rdh12 (112236125), crdhl (112242232), 112255849, 112261120, 112264737; retinol dehydrogenase 13: 112223708.
7,8-Dihydrobiopterin => Tetrahydrobiopterin. Tetrahydrobiopterin + NADP+ <=> 7,8-Dihydrobiopterin + NADPH + H+ (R11765, EC 1.5.1.3). Catalysed by dihydrofolate reductase: zgc:153031, dhfr.
THF-polyglutamate <=> THF-polyglutamate. ATP + THF-polyglutamate(n) + L-Glutamate <=> ADP + Orthophosphate + THF-polyglutamate(n+1) (R04241, EC 6.3.2.17). Catalysed by folylpolyglutamate synthase: 112220054, 112263091.
THF-polyglutamate => Tetrahydrofolate. THF-polyglutamate + (n-1) H2O <=> Tetrahydrofolate + (n-1) L-Glutamate (R04242, EC 3.4.19.9). Catalysed by gamma-glutamyl hydrolase: zgc:171566 (112221987), 112233580, 112234052, gghl (112262616).

This pathway is Biosynthesis of cofactors - Oncorhynchus tshawytscha (Chinook salmon).
KEGG pathway otw01240
Class: Pathway map

Modules complete in this genome
Ubiquinone biosynthesis, eukaryotes, 4-hydroxybenzoate + polyprenyl-PP => ubiquinone (M00128)
Adenine ribonucleotide biosynthesis, IMP => ADP,ATP (M00049)
Pyrimidine ribonucleotide biosynthesis, UMP => UDP/UTP,CDP/CTP (M00052)
C1-unit interconversion, eukaryotes (M00141)
Glutathione biosynthesis, glutamate => glutathione (M00118)
Coenzyme A biosynthesis, pantothenate => CoA (M00120)
Heme biosynthesis, animals and fungi, glycine => heme (M00868)
Tetrahydrobiopterin biosynthesis, GTP => BH4 (M00842)
Lipoic acid biosynthesis, eukaryotes, octanoyl-ACP => dihydrolipoyl-H (M00882)
Lipoic acid biosynthesis, animals and bacteria, octanoyl-ACP => dihydrolipoyl-H => dihydrolipoyl-E2 (M00883)
Molybdenum cofactor biosynthesis, GTP => molybdenum cofactor (M00880)
NAD biosynthesis, tryptophan => quinolinate => NAD (M00912)
